Model Exported from COBRA Toolbox (emilpaulitz/PCM): Water-water cycle
Organism: an organism or community that the file does not name
27 reactions and 47 genes.

reaction | equation | compartment | EC | gene rule | PMID
O2redPSI_h_EXP_1: Mehler reaction, oxygen reduction from PSI | O2, oxygen + Reduced ferredoxin + 0.00779213 prot_G00008 + 0.0144818 prot_G00083 + 0.00905254 prot_G00089 + 0.00908125 prot_G00138 + 0.0101651 prot_G00271 + 0.0133628 prot_G00300 + 0.0110078 prot_G00480 + 0.00900086 prot_G00582 + 0.0137037 prot_G01057 + 0.0110085 prot_G01400 + 0.0597409 prot_P56766 + 0.0591982 prot_P56767 + 0.00296727 prot_P56768 + 0.00359532 prot_P56769 + 0.00648722 prot_P62090 => Oxidized ferredoxin + Superoxide | chloroplast | 1.97.1.12 | ATAre_1_1G12140 and ATAre_1_1G17220 and ATAre_1_1G36790 and ATAre_1_1G37720 and ATAre_1_1G46970 and ATAre_1_1G49480 and ATAre_1_2G19700 and ATAre_1_2G44870 and ATAre_1_4G19720 and ATAre_1_5G61690 and AtCg00340 and AtCg00350 and AtCg00510 and AtCg00630 and AtCg01060 | -
PSI_h_EXP_1: photosystem I | Oxidized ferredoxin + Photon + Reduced plastocyanin + 0.00779213 prot_G00008 + 0.0144818 prot_G00083 + 0.00905254 prot_G00089 + 0.00908125 prot_G00138 + 0.0101651 prot_G00271 + 0.0133628 prot_G00300 + 0.0110078 prot_G00480 + 0.00900086 prot_G00582 + 0.0137037 prot_G01057 + 0.0110085 prot_G01400 + 0.0597409 prot_P56766 + 0.0591982 prot_P56767 + 0.00296727 prot_P56768 + 0.00359532 prot_P56769 + 0.00648722 prot_P62090 => Reduced ferredoxin + Oxidized plastocyanin | chloroplast | 1.97.1.12 | ATAre_1_1G12140 and ATAre_1_1G17220 and ATAre_1_1G36790 and ATAre_1_1G37720 and ATAre_1_1G46970 and ATAre_1_1G49480 and ATAre_1_2G19700 and ATAre_1_2G44870 and ATAre_1_4G19720 and ATAre_1_5G61690 and AtCg00340 and AtCg00350 and AtCg00510 and AtCg00630 and AtCg01060 | -
O2redPSI_h_EXP_2: Mehler reaction, oxygen reduction from PSI | O2, oxygen + Reduced ferredoxin + 0.00779213 prot_G00008 + 0.0144818 prot_G00083 + 0.00905254 prot_G00089 + 0.0101651 prot_G00271 + 0.0133628 prot_G00300 + 0.0110078 prot_G00480 + 0.00900086 prot_G00582 + 0.00904034 prot_G00908 + 0.0137037 prot_G01057 + 0.0110085 prot_G01400 + 0.0597409 prot_P56766 + 0.0591982 prot_P56767 + 0.00296727 prot_P56768 + 0.00359532 prot_P56769 + 0.00648722 prot_P62090 => Oxidized ferredoxin + Superoxide | chloroplast | 1.97.1.12 | ATAre_1_1G12140 and ATAre_1_1G17220 and ATAre_1_1G36790 and ATAre_1_1G37720 and ATAre_1_1G49480 and ATAre_1_2G19700 and ATAre_1_2G44870 and ATAre_1_3G25170 and ATAre_1_4G19720 and ATAre_1_5G61690 and AtCg00340 and AtCg00350 and AtCg00510 and AtCg00630 and AtCg01060 | -
PSI_h_EXP_2: photosystem I | Oxidized ferredoxin + Photon + Reduced plastocyanin + 0.00779213 prot_G00008 + 0.0144818 prot_G00083 + 0.00905254 prot_G00089 + 0.0101651 prot_G00271 + 0.0133628 prot_G00300 + 0.0110078 prot_G00480 + 0.00900086 prot_G00582 + 0.00904034 prot_G00908 + 0.0137037 prot_G01057 + 0.0110085 prot_G01400 + 0.0597409 prot_P56766 + 0.0591982 prot_P56767 + 0.00296727 prot_P56768 + 0.00359532 prot_P56769 + 0.00648722 prot_P62090 => Reduced ferredoxin + Oxidized plastocyanin | chloroplast | 1.97.1.12 | ATAre_1_1G12140 and ATAre_1_1G17220 and ATAre_1_1G36790 and ATAre_1_1G37720 and ATAre_1_1G49480 and ATAre_1_2G19700 and ATAre_1_2G44870 and ATAre_1_3G25170 and ATAre_1_4G19720 and ATAre_1_5G61690 and AtCg00340 and AtCg00350 and AtCg00510 and AtCg00630 and AtCg01060 | -
O2redPSI_h_EXP_3: Mehler reaction, oxygen reduction from PSI | O2, oxygen + Reduced ferredoxin + 0.00779213 prot_G00008 + 0.0144818 prot_G00083 + 0.00905254 prot_G00089 + 0.00908125 prot_G00138 + 0.0101651 prot_G00271 + 0.0133628 prot_G00300 + 0.0110078 prot_G00480 + 0.0137037 prot_G01057 + 0.00885587 prot_G01194 + 0.0110085 prot_G01400 + 0.0597409 prot_P56766 + 0.0591982 prot_P56767 + 0.00296727 prot_P56768 + 0.00359532 prot_P56769 + 0.00648722 prot_P62090 => Oxidized ferredoxin + Superoxide | chloroplast | 1.97.1.12 | ATAre_1_1G12140 and ATAre_1_1G17220 and ATAre_1_1G36790 and ATAre_1_1G37720 and ATAre_1_1G46970 and ATAre_1_1G49480 and ATAre_1_2G44870 and ATAre_1_4G19720 and ATAre_1_4G35530 and ATAre_1_5G61690 and AtCg00340 and AtCg00350 and AtCg00510 and AtCg00630 and AtCg01060 | -
PSI_h_EXP_3: photosystem I | Oxidized ferredoxin + Photon + Reduced plastocyanin + 0.00779213 prot_G00008 + 0.0144818 prot_G00083 + 0.00905254 prot_G00089 + 0.00908125 prot_G00138 + 0.0101651 prot_G00271 + 0.0133628 prot_G00300 + 0.0110078 prot_G00480 + 0.0137037 prot_G01057 + 0.00885587 prot_G01194 + 0.0110085 prot_G01400 + 0.0597409 prot_P56766 + 0.0591982 prot_P56767 + 0.00296727 prot_P56768 + 0.00359532 prot_P56769 + 0.00648722 prot_P62090 => Reduced ferredoxin + Oxidized plastocyanin | chloroplast | 1.97.1.12 | ATAre_1_1G12140 and ATAre_1_1G17220 and ATAre_1_1G36790 and ATAre_1_1G37720 and ATAre_1_1G46970 and ATAre_1_1G49480 and ATAre_1_2G44870 and ATAre_1_4G19720 and ATAre_1_4G35530 and ATAre_1_5G61690 and AtCg00340 and AtCg00350 and AtCg00510 and AtCg00630 and AtCg01060 | -
O2redPSI_h_EXP_4: Mehler reaction, oxygen reduction from PSI | O2, oxygen + Reduced ferredoxin + 0.00779213 prot_G00008 + 0.0144818 prot_G00083 + 0.00905254 prot_G00089 + 0.00908125 prot_G00138 + 0.0101651 prot_G00271 + 0.0110078 prot_G00480 + 0.00900086 prot_G00582 + 0.01352 prot_G01003 + 0.0137037 prot_G01057 + 0.0110085 prot_G01400 + 0.0597409 prot_P56766 + 0.0591982 prot_P56767 + 0.00296727 prot_P56768 + 0.00359532 prot_P56769 + 0.00648722 prot_P62090 => Oxidized ferredoxin + Superoxide | chloroplast | 1.97.1.12 | ATAre_1_1G17220 and ATAre_1_1G36790 and ATAre_1_1G37720 and ATAre_1_1G46970 and ATAre_1_1G49480 and ATAre_1_2G19700 and ATAre_1_2G44870 and ATAre_1_4G13030 and ATAre_1_4G19720 and ATAre_1_5G61690 and AtCg00340 and AtCg00350 and AtCg00510 and AtCg00630 and AtCg01060 | -
PSI_h_EXP_4: photosystem I | Oxidized ferredoxin + Photon + Reduced plastocyanin + 0.00779213 prot_G00008 + 0.0144818 prot_G00083 + 0.00905254 prot_G00089 + 0.00908125 prot_G00138 + 0.0101651 prot_G00271 + 0.0110078 prot_G00480 + 0.00900086 prot_G00582 + 0.01352 prot_G01003 + 0.0137037 prot_G01057 + 0.0110085 prot_G01400 + 0.0597409 prot_P56766 + 0.0591982 prot_P56767 + 0.00296727 prot_P56768 + 0.00359532 prot_P56769 + 0.00648722 prot_P62090 => Reduced ferredoxin + Oxidized plastocyanin | chloroplast | 1.97.1.12 | ATAre_1_1G17220 and ATAre_1_1G36790 and ATAre_1_1G37720 and ATAre_1_1G46970 and ATAre_1_1G49480 and ATAre_1_2G19700 and ATAre_1_2G44870 and ATAre_1_4G13030 and ATAre_1_4G19720 and ATAre_1_5G61690 and AtCg00340 and AtCg00350 and AtCg00510 and AtCg00630 and AtCg01060 | -
O2redPSI_h_EXP_5: Mehler reaction, oxygen reduction from PSI | O2, oxygen + Reduced ferredoxin + 0.00779213 prot_G00008 + 0.0144818 prot_G00083 + 0.00905254 prot_G00089 + 0.0101651 prot_G00271 + 0.0133628 prot_G00300 + 0.0110078 prot_G00480 + 0.00904034 prot_G00908 + 0.0137037 prot_G01057 + 0.00885587 prot_G01194 + 0.0110085 prot_G01400 + 0.0597409 prot_P56766 + 0.0591982 prot_P56767 + 0.00296727 prot_P56768 + 0.00359532 prot_P56769 + 0.00648722 prot_P62090 => Oxidized ferredoxin + Superoxide | chloroplast | 1.97.1.12 | ATAre_1_1G12140 and ATAre_1_1G17220 and ATAre_1_1G36790 and ATAre_1_1G37720 and ATAre_1_1G49480 and ATAre_1_2G44870 and ATAre_1_3G25170 and ATAre_1_4G19720 and ATAre_1_4G35530 and ATAre_1_5G61690 and AtCg00340 and AtCg00350 and AtCg00510 and AtCg00630 and AtCg01060 | -
PSI_h_EXP_5: photosystem I | Oxidized ferredoxin + Photon + Reduced plastocyanin + 0.00779213 prot_G00008 + 0.0144818 prot_G00083 + 0.00905254 prot_G00089 + 0.0101651 prot_G00271 + 0.0133628 prot_G00300 + 0.0110078 prot_G00480 + 0.00904034 prot_G00908 + 0.0137037 prot_G01057 + 0.00885587 prot_G01194 + 0.0110085 prot_G01400 + 0.0597409 prot_P56766 + 0.0591982 prot_P56767 + 0.00296727 prot_P56768 + 0.00359532 prot_P56769 + 0.00648722 prot_P62090 => Reduced ferredoxin + Oxidized plastocyanin | chloroplast | 1.97.1.12 | ATAre_1_1G12140 and ATAre_1_1G17220 and ATAre_1_1G36790 and ATAre_1_1G37720 and ATAre_1_1G49480 and ATAre_1_2G44870 and ATAre_1_3G25170 and ATAre_1_4G19720 and ATAre_1_4G35530 and ATAre_1_5G61690 and AtCg00340 and AtCg00350 and AtCg00510 and AtCg00630 and AtCg01060 | -
O2redPSI_h_EXP_6: Mehler reaction, oxygen reduction from PSI | O2, oxygen + Reduced ferredoxin + 0.00779213 prot_G00008 + 0.0144818 prot_G00083 + 0.00905254 prot_G00089 + 0.0101651 prot_G00271 + 0.0110078 prot_G00480 + 0.00900086 prot_G00582 + 0.00904034 prot_G00908 + 0.01352 prot_G01003 + 0.0137037 prot_G01057 + 0.0110085 prot_G01400 + 0.0597409 prot_P56766 + 0.0591982 prot_P56767 + 0.00296727 prot_P56768 + 0.00359532 prot_P56769 + 0.00648722 prot_P62090 => Oxidized ferredoxin + Superoxide | chloroplast | 1.97.1.12 | ATAre_1_1G17220 and ATAre_1_1G36790 and ATAre_1_1G37720 and ATAre_1_1G49480 and ATAre_1_2G19700 and ATAre_1_2G44870 and ATAre_1_3G25170 and ATAre_1_4G13030 and ATAre_1_4G19720 and ATAre_1_5G61690 and AtCg00340 and AtCg00350 and AtCg00510 and AtCg00630 and AtCg01060 | -
PSI_h_EXP_6: photosystem I | Oxidized ferredoxin + Photon + Reduced plastocyanin + 0.00779213 prot_G00008 + 0.0144818 prot_G00083 + 0.00905254 prot_G00089 + 0.0101651 prot_G00271 + 0.0110078 prot_G00480 + 0.00900086 prot_G00582 + 0.00904034 prot_G00908 + 0.01352 prot_G01003 + 0.0137037 prot_G01057 + 0.0110085 prot_G01400 + 0.0597409 prot_P56766 + 0.0591982 prot_P56767 + 0.00296727 prot_P56768 + 0.00359532 prot_P56769 + 0.00648722 prot_P62090 => Reduced ferredoxin + Oxidized plastocyanin | chloroplast | 1.97.1.12 | ATAre_1_1G17220 and ATAre_1_1G36790 and ATAre_1_1G37720 and ATAre_1_1G49480 and ATAre_1_2G19700 and ATAre_1_2G44870 and ATAre_1_3G25170 and ATAre_1_4G13030 and ATAre_1_4G19720 and ATAre_1_5G61690 and AtCg00340 and AtCg00350 and AtCg00510 and AtCg00630 and AtCg01060 | -
O2redPSI_h_EXP_7: Mehler reaction, oxygen reduction from PSI | O2, oxygen + Reduced ferredoxin + 0.00779213 prot_G00008 + 0.0144818 prot_G00083 + 0.00905254 prot_G00089 + 0.00908125 prot_G00138 + 0.0101651 prot_G00271 + 0.0110078 prot_G00480 + 0.01352 prot_G01003 + 0.0137037 prot_G01057 + 0.00885587 prot_G01194 + 0.0110085 prot_G01400 + 0.0597409 prot_P56766 + 0.0591982 prot_P56767 + 0.00296727 prot_P56768 + 0.00359532 prot_P56769 + 0.00648722 prot_P62090 => Oxidized ferredoxin + Superoxide | chloroplast | 1.97.1.12 | ATAre_1_1G17220 and ATAre_1_1G36790 and ATAre_1_1G37720 and ATAre_1_1G46970 and ATAre_1_1G49480 and ATAre_1_2G44870 and ATAre_1_4G13030 and ATAre_1_4G19720 and ATAre_1_4G35530 and ATAre_1_5G61690 and AtCg00340 and AtCg00350 and AtCg00510 and AtCg00630 and AtCg01060 | -
PSI_h_EXP_7: photosystem I | Oxidized ferredoxin + Photon + Reduced plastocyanin + 0.00779213 prot_G00008 + 0.0144818 prot_G00083 + 0.00905254 prot_G00089 + 0.00908125 prot_G00138 + 0.0101651 prot_G00271 + 0.0110078 prot_G00480 + 0.01352 prot_G01003 + 0.0137037 prot_G01057 + 0.00885587 prot_G01194 + 0.0110085 prot_G01400 + 0.0597409 prot_P56766 + 0.0591982 prot_P56767 + 0.00296727 prot_P56768 + 0.00359532 prot_P56769 + 0.00648722 prot_P62090 => Reduced ferredoxin + Oxidized plastocyanin | chloroplast | 1.97.1.12 | ATAre_1_1G17220 and ATAre_1_1G36790 and ATAre_1_1G37720 and ATAre_1_1G46970 and ATAre_1_1G49480 and ATAre_1_2G44870 and ATAre_1_4G13030 and ATAre_1_4G19720 and ATAre_1_4G35530 and ATAre_1_5G61690 and AtCg00340 and AtCg00350 and AtCg00510 and AtCg00630 and AtCg01060 | -
O2redPSI_h_EXP_8: Mehler reaction, oxygen reduction from PSI | O2, oxygen + Reduced ferredoxin + 0.00779213 prot_G00008 + 0.0144818 prot_G00083 + 0.00905254 prot_G00089 + 0.0101651 prot_G00271 + 0.0110078 prot_G00480 + 0.00904034 prot_G00908 + 0.01352 prot_G01003 + 0.0137037 prot_G01057 + 0.00885587 prot_G01194 + 0.0110085 prot_G01400 + 0.0597409 prot_P56766 + 0.0591982 prot_P56767 + 0.00296727 prot_P56768 + 0.00359532 prot_P56769 + 0.00648722 prot_P62090 => Oxidized ferredoxin + Superoxide | chloroplast | 1.97.1.12 | ATAre_1_1G17220 and ATAre_1_1G36790 and ATAre_1_1G37720 and ATAre_1_1G49480 and ATAre_1_2G44870 and ATAre_1_3G25170 and ATAre_1_4G13030 and ATAre_1_4G19720 and ATAre_1_4G35530 and ATAre_1_5G61690 and AtCg00340 and AtCg00350 and AtCg00510 and AtCg00630 and AtCg01060 | -
PSI_h_EXP_8: photosystem I | Oxidized ferredoxin + Photon + Reduced plastocyanin + 0.00779213 prot_G00008 + 0.0144818 prot_G00083 + 0.00905254 prot_G00089 + 0.0101651 prot_G00271 + 0.0110078 prot_G00480 + 0.00904034 prot_G00908 + 0.01352 prot_G01003 + 0.0137037 prot_G01057 + 0.00885587 prot_G01194 + 0.0110085 prot_G01400 + 0.0597409 prot_P56766 + 0.0591982 prot_P56767 + 0.00296727 prot_P56768 + 0.00359532 prot_P56769 + 0.00648722 prot_P62090 => Reduced ferredoxin + Oxidized plastocyanin | chloroplast | 1.97.1.12 | ATAre_1_1G17220 and ATAre_1_1G36790 and ATAre_1_1G37720 and ATAre_1_1G49480 and ATAre_1_2G44870 and ATAre_1_3G25170 and ATAre_1_4G13030 and ATAre_1_4G19720 and ATAre_1_4G35530 and ATAre_1_5G61690 and AtCg00340 and AtCg00350 and AtCg00510 and AtCg00630 and AtCg01060 | -
R00275: superoxide:superoxide oxidoreductase | 2 H+, proton + 2 Superoxide + 5.08222e-05 prot_G00448 => O2, oxygen + Hydrogen peroxide | chloroplast | 1.15.1.1 | ATAre_1_2G26870 | -
R00275_REV: superoxide:superoxide oxidoreductase (reversible) | O2, oxygen + Hydrogen peroxide + 5.08222e-05 prot_G00448 => 2 H+, proton + 2 Superoxide | chloroplast | 1.15.1.1 | ATAre_1_2G26870 | -
PSII_h_EXP_1: photosystem II | 2 H2O, water [chloroplast] + 4 H+, proton [chloroplast] + 4 Photon [chloroplast] + 2 Plastoquinone-9 [chloroplast] + 0.00847227 prot_G00053 [chloroplast] + 0.0043989 prot_G00135 [chloroplast] + 0.00852336 prot_G00155 [chloroplast] + 0.00585607 prot_G00171 [chloroplast] + 0.00354605 prot_G00430 [chloroplast] + 0.00411388 prot_G00604 [chloroplast] + 0.0105954 prot_G00831 [chloroplast] + 0.00334461 prot_G00860 [chloroplast] + 0.00747528 prot_G01045 [chloroplast] + 0.0144323 prot_P56761 [chloroplast] + 0.0204497 prot_P56777 [chloroplast] + 0.0189283 prot_P56778 [chloroplast] + 0.00342562 prot_P56779 [chloroplast] + 0.00281071 prot_P56780 [chloroplast] + 0.00150243 prot_P56781 [chloroplast] + 0.0025454 prot_P56782 [chloroplast] + 0.00239724 prot_P56790 [chloroplast] + 0.00163125 prot_P60129 [chloroplast] + 0.00139477 prot_P61839 [chloroplast] + 0.00161446 prot_P62095 [chloroplast] + 0.00152104 prot_P62100 [chloroplast] + 0.00138054 prot_P62109 [chloroplast] + 0.00172321 prot_P62113 [chloroplast] + 0.0142094 prot_P83755 [chloroplast] => O2, oxygen [chloroplast] + 4 H+, proton [thylakoidLumen] + 2 Plastoquinol-9 [chloroplast] | several | 1.10.3.9 | ATAre_1_1G15530 and ATAre_1_1G42150 and ATAre_1_1G59420 and ATAre_1_1G69920 and ATAre_1_2G13760 and ATAre_1_2G29010 and ATAre_1_3G30130 and ATAre_1_3G45930 and ATAre_1_4G14150 and AtCg00020 and AtCg00070 and AtCg00080 and AtCg00220 and AtCg00270 and AtCg00280 and AtCg00300 and AtCg00550 and AtCg00560 and AtCg00570 and AtCg00580 and AtCg00680 and AtCg00690 and AtCg00700 and AtCg00710 | -
PSII_h_EXP_2: photosystem II | 2 H2O, water [chloroplast] + 4 H+, proton [chloroplast] + 4 Photon [chloroplast] + 2 Plastoquinone-9 [chloroplast] + 0.00847227 prot_G00053 [chloroplast] + 0.0043989 prot_G00135 [chloroplast] + 0.00852336 prot_G00155 [chloroplast] + 0.00585607 prot_G00171 [chloroplast] + 0.00354605 prot_G00430 [chloroplast] + 0.00411388 prot_G00604 [chloroplast] + 0.0105954 prot_G00831 [chloroplast] + 0.00334461 prot_G00860 [chloroplast] + 0.00721216 prot_G00992 [chloroplast] + 0.0144323 prot_P56761 [chloroplast] + 0.0204497 prot_P56777 [chloroplast] + 0.0189283 prot_P56778 [chloroplast] + 0.00342562 prot_P56779 [chloroplast] + 0.00281071 prot_P56780 [chloroplast] + 0.00150243 prot_P56781 [chloroplast] + 0.0025454 prot_P56782 [chloroplast] + 0.00239724 prot_P56790 [chloroplast] + 0.00163125 prot_P60129 [chloroplast] + 0.00139477 prot_P61839 [chloroplast] + 0.00161446 prot_P62095 [chloroplast] + 0.00152104 prot_P62100 [chloroplast] + 0.00138054 prot_P62109 [chloroplast] + 0.00172321 prot_P62113 [chloroplast] + 0.0142094 prot_P83755 [chloroplast] => O2, oxygen [chloroplast] + 4 H+, proton [thylakoidLumen] + 2 Plastoquinol-9 [chloroplast] | several | 1.10.3.9 | ATAre_1_1G15530 and ATAre_1_1G42150 and ATAre_1_1G59420 and ATAre_1_1G69920 and ATAre_1_2G13760 and ATAre_1_2G29010 and ATAre_1_3G30130 and ATAre_1_3G45930 and ATAre_1_4G28070 and AtCg00020 and AtCg00070 and AtCg00080 and AtCg00220 and AtCg00270 and AtCg00280 and AtCg00300 and AtCg00550 and AtCg00560 and AtCg00570 and AtCg00580 and AtCg00680 and AtCg00690 and AtCg00700 and AtCg00710 | -
PSII_h_EXP_3: photosystem II | 2 H2O, water [chloroplast] + 4 H+, proton [chloroplast] + 4 Photon [chloroplast] + 2 Plastoquinone-9 [chloroplast] + 0.00847227 prot_G00053 [chloroplast] + 0.0043989 prot_G00135 [chloroplast] + 0.00852336 prot_G00155 [chloroplast] + 0.00585607 prot_G00171 [chloroplast] + 0.00354605 prot_G00430 [chloroplast] + 0.00411388 prot_G00604 [chloroplast] + 0.00334461 prot_G00860 [chloroplast] + 0.00747528 prot_G01045 [chloroplast] + 0.0106454 prot_G01336 [chloroplast] + 0.0144323 prot_P56761 [chloroplast] + 0.0204497 prot_P56777 [chloroplast] + 0.0189283 prot_P56778 [chloroplast] + 0.00342562 prot_P56779 [chloroplast] + 0.00281071 prot_P56780 [chloroplast] + 0.00150243 prot_P56781 [chloroplast] + 0.0025454 prot_P56782 [chloroplast] + 0.00239724 prot_P56790 [chloroplast] + 0.00163125 prot_P60129 [chloroplast] + 0.00139477 prot_P61839 [chloroplast] + 0.00161446 prot_P62095 [chloroplast] + 0.00152104 prot_P62100 [chloroplast] + 0.00138054 prot_P62109 [chloroplast] + 0.00172321 prot_P62113 [chloroplast] + 0.0142094 prot_P83755 [chloroplast] => O2, oxygen [chloroplast] + 4 H+, proton [thylakoidLumen] + 2 Plastoquinol-9 [chloroplast] | several | 1.10.3.9 | ATAre_1_1G15530 and ATAre_1_1G42150 and ATAre_1_1G59420 and ATAre_1_1G69920 and ATAre_1_2G13760 and ATAre_1_2G29010 and ATAre_1_3G30130 and ATAre_1_4G14150 and ATAre_1_5G64280 and AtCg00020 and AtCg00070 and AtCg00080 and AtCg00220 and AtCg00270 and AtCg00280 and AtCg00300 and AtCg00550 and AtCg00560 and AtCg00570 and AtCg00580 and AtCg00680 and AtCg00690 and AtCg00700 and AtCg00710 | -
PSII_h_EXP_4: photosystem II | 2 H2O, water [chloroplast] + 4 H+, proton [chloroplast] + 4 Photon [chloroplast] + 2 Plastoquinone-9 [chloroplast] + 0.00847227 prot_G00053 [chloroplast] + 0.0043989 prot_G00135 [chloroplast] + 0.00852336 prot_G00155 [chloroplast] + 0.00585607 prot_G00171 [chloroplast] + 0.00354605 prot_G00430 [chloroplast] + 0.00411388 prot_G00604 [chloroplast] + 0.00334461 prot_G00860 [chloroplast] + 0.00721216 prot_G00992 [chloroplast] + 0.0106454 prot_G01336 [chloroplast] + 0.0144323 prot_P56761 [chloroplast] + 0.0204497 prot_P56777 [chloroplast] + 0.0189283 prot_P56778 [chloroplast] + 0.00342562 prot_P56779 [chloroplast] + 0.00281071 prot_P56780 [chloroplast] + 0.00150243 prot_P56781 [chloroplast] + 0.0025454 prot_P56782 [chloroplast] + 0.00239724 prot_P56790 [chloroplast] + 0.00163125 prot_P60129 [chloroplast] + 0.00139477 prot_P61839 [chloroplast] + 0.00161446 prot_P62095 [chloroplast] + 0.00152104 prot_P62100 [chloroplast] + 0.00138054 prot_P62109 [chloroplast] + 0.00172321 prot_P62113 [chloroplast] + 0.0142094 prot_P83755 [chloroplast] => O2, oxygen [chloroplast] + 4 H+, proton [thylakoidLumen] + 2 Plastoquinol-9 [chloroplast] | several | 1.10.3.9 | ATAre_1_1G15530 and ATAre_1_1G42150 and ATAre_1_1G59420 and ATAre_1_1G69920 and ATAre_1_2G13760 and ATAre_1_2G29010 and ATAre_1_3G30130 and ATAre_1_4G28070 and ATAre_1_5G64280 and AtCg00020 and AtCg00070 and AtCg00080 and AtCg00220 and AtCg00270 and AtCg00280 and AtCg00300 and AtCg00550 and AtCg00560 and AtCg00570 and AtCg00580 and AtCg00680 and AtCg00690 and AtCg00700 and AtCg00710 | -
R00095: NADH:monodehydroascorbate oxidoreductase | NADH + H+, proton + 2 Monodehydroascorbate + 0.0607125 prot_G00142 => 2 Ascorbate + NAD+ | chloroplast | 1.6.5.4 | ATAre_1_1G55850 | -
R00644: L-ascorbate:hydrogen-peroxide oxidoreductase | Hydrogen peroxide + Ascorbate + 0.0153141 prot_G00066 => 2 H2O, water + Dehydroascorbate | chloroplast | 1.11.1.11 | ATAre_1_1G68400 | -
R03186_REV: (reversible) | Ascorbate + Dehydroascorbate + 0.0153141 prot_G00066 => 2 Monodehydroascorbate | chloroplast | 1.11.1.11 | ATAre_1_1G68400 | -
R03186: rxn02280 | 2 Monodehydroascorbate + 0.402212 prot_G00066 => Ascorbate + Dehydroascorbate | chloroplast | 1.11.1.11 | ATAre_1_1G68400 | -
R09540: L-ascorbate peroxidase | Hydrogen peroxide + 2 Ascorbate + 0.0153141 prot_G00066 => 2 H2O, water + 2 Monodehydroascorbate | chloroplast | 1.11.1.11 | ATAre_1_1G68400 | -